Naphthalene degradation in Leptospira interrogans serovar Canicola
Subsystem of 211880.31 (emmamglass/PATHGENN), a genome-scale metabolic model of Leptospira interrogans serovar Canicola. It holds 3 reactions and 8 genes.
The model file names no subsystems; reactions are grouped by the subsystem or pathway that their identifiers have in BiGG, VMH, KEGG or MetaCyc, so a group may be only a fragment of its pathway.
Identifiers like ecas:ECBG_00902 are KEGG genes, often of other species, which seem to stand in for this genome's matching genes.

reaction | equation | compartment | EC | gene rule | PMID
Alcohol:Nad+ Oxidoreductase | (2-Naphthyl)methanol + NAD <-> 2-Naphthaldehyde + NADH + H+ | cytosol | 1.1.1.1 | ecas:ECBG_00902 or lil:LA_0325 or tpe:Tpen_1516 or lic:LIC_11357 or lic:LIC_11586 or bxe:Bxe_C1266 or lil:LA_3354 | -
1-Hydroxymethylnaphthalene:Nad+ Oxidoreductase | 1-Naphthalenemethanol + NAD <-> 1-Naphthaldehyde + NADH + H+ | cytosol | 1.1.1.1 | ecas:ECBG_00902 or lil:LA_0325 or tpe:Tpen_1516 or lic:LIC_11357 or lic:LIC_11586 or bxe:Bxe_C1266 or lil:LA_3354 | -
2-hydroxy-2H-chromene-2-carboxylate-(3E)-4-(2-hydroxyphenyl)-2-oxobut-3-enoate isomerase | trans-O-Hydroxybenzylidenepyruvate -> 2-Hydroxychromene-2-carboxylate | cytosol | 5.3.99.-, 5.99.1.4 | buq:AC233_11015 | -

Genes: ecas:ECBG_00902, lil:LA_0325, tpe:Tpen_1516, lic:LIC_11357, lic:LIC_11586, bxe:Bxe_C1266, lil:LA_3354, buq:AC233_11015